Pathway: Microbial metabolism in diverse environments - Carya illinoinensis (pecan) (part 1 of 2)
KEGG pathway cill01120
Organism: Carya illinoinensis (pecan) (Eukaryotes > Plants > Eudicots > Walnut family)
The steps and any description are KEGG's general ones. This genome's genes are matched to them by orthology.
Class: Pathway map

Pentose phosphate pathway (Pentose phosphate cycle) (module M00004, complete in this genome)
Step 1: beta-D-Glucose 6-phosphate <=> D-Glucono-1,5-lactone 6-phosphate. beta-D-Glucose 6-phosphate + NADP+ <=> D-Glucono-1,5-lactone 6-phosphate + NADPH + H+ (R02736, EC 1.1.1.363, 1.1.1.49). Catalysed by glucose-6-phosphate 1-dehydrogenase: 122302703, 122305489, 122306162, 122307532, 122311056, 122313648, 122316738. Alternatively: beta-D-Glucose 6-phosphate + NAD+ <=> D-Glucono-1,5-lactone 6-phosphate + NADH + H+ (R10907, EC 1.1.1.363). Catalysed by glucose-6-phosphate 1-dehydrogenase: 122302703, 122305489, 122306162, 122307532, 122311056, 122313648, 122316738.
Step 2: D-Glucono-1,5-lactone 6-phosphate <=> 6-Phospho-D-gluconate. D-Glucono-1,5-lactone 6-phosphate + H2O <=> 6-Phospho-D-gluconate (R02035, EC 3.1.1.31). Catalysed by 6-phosphogluconolactonase: 122299016, 122311540, 122311848, 122313207, 122313620, 122316185.
Step 3: 6-Phospho-D-gluconate <=> D-Ribulose 5-phosphate. 6-Phospho-D-gluconate + NADP+ <=> D-Ribulose 5-phosphate + CO2 + NADPH + H+ (R01528, EC 1.1.1.44). Catalysed by 6-phosphogluconate dehydrogenase: 122281609, 122282295, 122289905, 122302960, 122302985, 122310621. Alternatively: 6-Phospho-D-gluconate + NAD+ <=> D-Ribulose 5-phosphate + CO2 + NADH + H+ (R10221, EC 1.1.1.343). Catalysed by 6-phosphogluconate dehydrogenase: 122281609, 122282295, 122289905, 122302960, 122302985, 122310621.
Step 4: D-Ribulose 5-phosphate <=> D-Xylulose 5-phosphate (R01529, EC 5.1.3.1). Catalysed by ribulose-phosphate 3-epimerase: 122281153, 122306598.
Step 5: From the product of step 3: D-Ribulose 5-phosphate <=> D-Ribose 5-phosphate. D-Ribose 5-phosphate <=> D-Ribulose 5-phosphate (R01056, EC 5.3.1.6). Catalysed by ribose 5-phosphate isomerase A: 122278277, 122308833, 122313951, 122316783.
Step 6: D-Ribose 5-phosphate + D-Xylulose 5-phosphate <=> Sedoheptulose 7-phosphate + D-Glyceraldehyde 3-phosphate. Sedoheptulose 7-phosphate + D-Glyceraldehyde 3-phosphate <=> D-Ribose 5-phosphate + D-Xylulose 5-phosphate (R01641, EC 2.2.1.1). Catalysed by transketolase: 122287340, 122301248.
Step 7: Sedoheptulose 7-phosphate + D-Glyceraldehyde 3-phosphate <=> D-Erythrose 4-phosphate + D-Fructose 6-phosphate (R08575, EC 2.2.1.2). Catalysed by transaldolase: 122281480, 122310884, 122313417.
Step 8: D-Erythrose 4-phosphate + D-Xylulose 5-phosphate <=> D-Fructose 6-phosphate + D-Glyceraldehyde 3-phosphate. D-Fructose 6-phosphate + D-Glyceraldehyde 3-phosphate <=> D-Erythrose 4-phosphate + D-Xylulose 5-phosphate (R01067, EC 2.2.1.1). Catalysed by transketolase: 122287340, 122301248.
Step 9: D-Fructose 6-phosphate <=> alpha-D-Glucose 6-phosphate. alpha-D-Glucose 6-phosphate <=> D-Fructose 6-phosphate (R13199, EC 5.3.1.9). Catalysed by glucose-6-phosphate isomerase: 122295435, 122315907.
Step 10: alpha-D-Glucose 6-phosphate <=> beta-D-Glucose 6-phosphate (R02739, EC 5.1.3.15, 5.3.1.9). Catalysed by glucose-6-phosphate 1-epimerase: 122280966, 122289142, 122297312, 122302651, 122309037, 122310816, 122316003; glucose-6-phosphate isomerase: 122295435, 122315907.

C4-dicarboxylic acid cycle, NAD - malic enzyme type (module M00171, complete in this genome)
Step 1: Phosphoenolpyruvate <=> Oxaloacetate. Orthophosphate + Oxaloacetate <=> H2O + Phosphoenolpyruvate + CO2 (R00345, EC 4.1.1.31). Catalysed by phosphoenolpyruvate carboxylase: 122281705, 122289642, 122304106, 122310971, 122313529.
Step 2: Oxaloacetate <=> L-Aspartate. L-Aspartate + 2-Oxoglutarate <=> Oxaloacetate + L-Glutamate (R00355, EC 2.6.1.1). Catalysed by aspartate aminotransferase, cytoplasmic: 122316940, 122319033; aspartate aminotransferase, mitochondrial: 122279969, 122304151, 122308160.
Step 3: L-Aspartate <=> Oxaloacetate. Reaction R00355 (122316940, 122319033, 122279969, 122304151, 122308160), as in step 2 of module M00171.
Step 4: Oxaloacetate <=> (S)-Malate. (S)-Malate + NAD+ <=> Oxaloacetate + NADH + H+ (R00342, EC 1.1.1.37). Catalysed by malate dehydrogenase: 122277016, 122292290, 122300681; malate dehydrogenase: 122280792, 122281637, 122289519, 122316792, 122319374.
Step 5: (S)-Malate <=> Pyruvate. (S)-Malate + NAD+ <=> Pyruvate + CO2 + NADH + H+ (R00214, EC 1.1.1.39). Catalysed by malate dehydrogenase (decarboxylating): 122292440, 122294846, 122309577.
Step 6: Pyruvate <=> L-Alanine. L-Alanine + 2-Oxoglutarate <=> Pyruvate + L-Glutamate (R00258, EC 2.6.1.2). Catalysed by alanine transaminase: 122279773, 122300868; glutamate--glyoxylate aminotransferase: 122311265, 122314303.
Step 7: L-Alanine <=> Pyruvate. Reaction R00258 (122279773, 122300868, 122311265, 122314303), as in step 6 of module M00171.
Step 8: Pyruvate <=> Phosphoenolpyruvate. ATP + Pyruvate + Orthophosphate <=> AMP + Phosphoenolpyruvate + Diphosphate (R00206, EC 2.7.9.1). Catalysed by pyruvate, orthophosphate dikinase: 122274310.

C4-dicarboxylic acid cycle, NADP - malic enzyme type (module M00172, complete in this genome)
Step 1: Phosphoenolpyruvate <=> Oxaloacetate. Reaction R00345 (122281705, 122289642, 122304106, 122310971, 122313529), as in step 1 of module M00171.
Step 2: Oxaloacetate <=> (S)-Malate. (S)-Malate + NADP+ <=> Oxaloacetate + NADPH + H+ (R00343, EC 1.1.1.82). Catalysed by malate dehydrogenase (NADP+): 122288086, 122301262.
Step 3: (S)-Malate <=> Pyruvate + CO2. (S)-Malate + NADP+ <=> Pyruvate + CO2 + NADPH + H+ (R00216, EC 1.1.1.40). Catalysed by malate dehydrogenase (oxaloacetate-decarboxylating)(NADP+): 122281985, 122301011, 122304689, 122317447, 122318323.
Step 4: Pyruvate <=> Phosphoenolpyruvate. Reaction R00206 (122274310), as in step 8 of module M00171.

Assimilatory nitrate reduction, nitrate => ammonia (module M00531, complete in this genome)
Step 1: Nitrate <=> Nitrite. Nitrite + NAD+ + H2O <=> Nitrate + NADH + H+ (R00794, EC 1.7.1.1, 1.7.1.2). Catalysed by nitrate reductase (NAD(P)H): 122310369, 122313651. Alternatively: Nitrite + NADP+ + H2O <=> Nitrate + NADPH + H+ (R00796, EC 1.7.1.2, 1.7.1.3). Catalysed by nitrate reductase (NAD(P)H): 122310369, 122313651.
Step 2: Nitrite <=> Ammonia. Ammonia + 2 H2O + 6 Oxidized ferredoxin <=> Nitrite + 6 Reduced ferredoxin + 6 H+ (R00790, EC 1.7.7.1). Catalysed by ferredoxin-nitrite reductase: 122313170.

Reductive pentose phosphate cycle (Calvin cycle) (module M00165, partly present)
Step 1: CO2 + D-Ribulose 1,5-bisphosphate <=> 3-Phospho-D-glycerate. D-Ribulose 1,5-bisphosphate + CO2 + H2O <=> 2 3-Phospho-D-glycerate (R00024, EC 4.1.1.39). Catalysed by ribulose-bisphosphate carboxylase small chain: 122295875, 122295876, 122302812, 122315249.
Step 2: 3-Phospho-D-glycerate <=> 3-Phospho-D-glyceroyl phosphate. ATP + 3-Phospho-D-glycerate <=> ADP + 3-Phospho-D-glyceroyl phosphate (R01512, EC 2.7.2.3). Catalysed by phosphoglycerate kinase: 122275773, 122276691, 122282968, 122282969.
Step 3: 3-Phospho-D-glyceroyl phosphate <=> D-Glyceraldehyde 3-phosphate. D-Glyceraldehyde 3-phosphate + Orthophosphate + NAD+ <=> 3-Phospho-D-glyceroyl phosphate + NADH + H+ (R01061, EC 1.2.1.12). Catalysed by glyceraldehyde 3-phosphate dehydrogenase (phosphorylating): 122281326, 122281990, 122306650, 122311919, 122313318. Alternatively: D-Glyceraldehyde 3-phosphate + Orthophosphate + NADP+ <=> 3-Phospho-D-glyceroyl phosphate + NADPH + H+ (R01063, EC 1.2.1.13). Catalysed by glyceraldehyde-3-phosphate dehydrogenase (NADP+) (phosphorylating): 122311510, 122313310, 122317351, 122317760.
Step 4: D-Glyceraldehyde 3-phosphate <=> Glycerone phosphate (R01015, EC 5.3.1.1). Catalysed by triosephosphate isomerase (TIM): 122291061, 122291576, 122311071.
Step 5: D-Glyceraldehyde 3-phosphate + Glycerone phosphate <=> D-Fructose 1,6-bisphosphate. D-Fructose 1,6-bisphosphate <=> Glycerone phosphate + D-Glyceraldehyde 3-phosphate (R01068, EC 4.1.2.13). Catalysed by fructose-bisphosphate aldolase, class I: 122275793, 122278758, 122290037, 122310954, 122314257.
Step 6: D-Fructose 1,6-bisphosphate <=> D-Fructose 6-phosphate. D-Fructose 1,6-bisphosphate + H2O <=> D-Fructose 6-phosphate + Orthophosphate (R00762, EC 3.1.3.11). Catalysed by fructose-1,6-bisphosphatase I: 122277733, 122299290, 122310876, 122311264.
Step 7: D-Fructose 6-phosphate + D-Glyceraldehyde 3-phosphate <=> D-Erythrose 4-phosphate + D-Xylulose 5-phosphate. Reaction R01067 (122287340, 122301248), as in step 8 of module M00004.
Step 8: D-Erythrose 4-phosphate + Glycerone phosphate <=> Sedoheptulose 1,7-bisphosphate. Sedoheptulose 1,7-bisphosphate <=> Glycerone phosphate + D-Erythrose 4-phosphate (R01829, EC 4.1.2.13). Catalysed by fructose-bisphosphate aldolase, class I: 122275793, 122278758, 122290037, 122310954, 122314257.
Step 9: From the product of step 7: D-Erythrose 4-phosphate + D-Fructose 6-phosphate <=> Sedoheptulose 7-phosphate + D-Glyceraldehyde 3-phosphate. Reaction R08575 (122281480, 122310884, 122313417), as in step 7 of module M00004.
Step 10: From the product of step 8: Sedoheptulose 1,7-bisphosphate <=> Sedoheptulose 7-phosphate. Sedoheptulose 1,7-bisphosphate + H2O <=> Sedoheptulose 7-phosphate + Orthophosphate (R01845, EC 3.1.3.37). Catalysed by sedoheptulose-bisphosphatase: 122291799.
Step 11: Sedoheptulose 7-phosphate + D-Glyceraldehyde 3-phosphate <=> D-Ribose 5-phosphate + D-Xylulose 5-phosphate. Reaction R01641 (122287340, 122301248), as in step 6 of module M00004.
Step 12: D-Ribose 5-phosphate <=> D-Ribulose 5-phosphate. Reaction R01056 (122278277, 122308833, 122313951, 122316783), as in step 5 of module M00004.
Step 13: From the product of step 11: D-Xylulose 5-phosphate <=> D-Ribulose 5-phosphate. Reaction R01529 (122281153, 122306598), as in step 4 of module M00004.
Step 14: D-Ribulose 5-phosphate <=> D-Ribulose 1,5-bisphosphate. ATP + D-Ribulose 5-phosphate <=> ADP + D-Ribulose 1,5-bisphosphate (R01523, EC 2.7.1.19). Catalysed by phosphoribulokinase: 122281621, 122290290.

Further reactions
* Acetyl-CoA <=> Malonyl-CoA. ATP + Acetyl-CoA + HCO3- <=> ADP + Orthophosphate + Malonyl-CoA (R00742, EC 6.4.1.2). Catalysed by acetyl-CoA carboxylase, biotin carboxylase subunit: 122297551; acetyl-CoA carboxylase carboxyl transferase subunit alpha: 122275432, 122279211, 122298537; acetyl-CoA carboxylase biotin carboxyl carrier protein: 122303079, 122306908, 122316932, 122319254; acetyl-CoA carboxylase / biotin carboxylase 1: 122311908, 122314421.
* 3-Hydroxypropionyl-CoA <=> Propenoyl-CoA. 3-Hydroxypropionyl-CoA <=> Propenoyl-CoA + H2O (R03045, EC 4.2.1.17). Catalysed by enoyl-CoA hydratase: 122317903.
* Succinate <=> Fumarate. Quinone + Succinate <=> Hydroquinone + Fumarate (R02164, EC 1.3.5.1). Catalysed by succinate dehydrogenase (ubiquinone) flavoprotein subunit: 122297022, 122307505; succinate dehydrogenase (ubiquinone) iron-sulfur subunit: 122307371, 122307638.
* Fumarate <=> (S)-Malate. (S)-Malate <=> Fumarate + H2O (R01082, EC 4.2.1.2). Catalysed by fumarate hydratase, class II: 122316823.
* Succinate semialdehyde <=> 4-Hydroxybutanoic acid. 4-Hydroxybutanoic acid + NADP+ <=> Succinate semialdehyde + H+ + NADPH (R09281, EC 1.1.1.-). Catalysed by glyoxylate/succinic semialdehyde reductase: 122281234, 122319173.
* Crotonoyl-CoA <=> (S)-3-Hydroxybutanoyl-CoA. (S)-3-Hydroxybutanoyl-CoA <=> Crotonoyl-CoA + H2O (R03026, EC 4.2.1.17). Catalysed by enoyl-CoA hydratase: 122317903.
* Acetoacetyl-CoA <=> Acetyl-CoA. 2 Acetyl-CoA <=> CoA + Acetoacetyl-CoA (R00238, EC 2.3.1.9). Catalysed by acetyl-CoA C-acetyltransferase: 122279220, 122305503.
* 2-Oxoglutarate <=> Isocitrate. Isocitrate + NADP+ <=> 2-Oxoglutarate + CO2 + NADPH + H+ (R00267, EC 1.1.1.42). Catalysed by isocitrate dehydrogenase: 122296347, 122302610, 122302956, 122307148.
* Isocitrate <=> cis-Aconitate. Isocitrate <=> cis-Aconitate + H2O (R01900, EC 4.2.1.3). Catalysed by aconitate hydratase: 122281497, 122303810, 122307351, 122315938.
* cis-Aconitate <=> Citrate. Citrate <=> cis-Aconitate + H2O (R01325, EC 4.2.1.3). Catalysed by aconitate hydratase: 122281497, 122303810, 122307351, 122315938.
* Citrate <=> Acetyl-CoA. ATP + Citrate + CoA <=> ADP + Orthophosphate + Acetyl-CoA + Oxaloacetate (R00352, EC 2.3.3.8). Catalysed by ATP citrate (pro-S)-lyase: 122274225, 122300359, 122311727, 122312385, 122317367, 122317968.
* Oxaloacetate + Acetyl-CoA <=> Citrate. Citrate + CoA <=> Acetyl-CoA + H2O + Oxaloacetate (R00351, EC 2.3.3.1). Catalysed by citrate synthase: 122299187, 122304182, 122307617.
* Isocitrate <=> Oxalosuccinate. Isocitrate + NADP+ <=> Oxalosuccinate + NADPH + H+ (R01899, EC 1.1.1.42). Catalysed by isocitrate dehydrogenase: 122296347, 122302610, 122302956, 122307148.
* Oxalosuccinate <=> 2-Oxoglutarate. Oxalosuccinate <=> 2-Oxoglutarate + CO2 (R00268, EC 1.1.1.42). Catalysed by isocitrate dehydrogenase: 122296347, 122302610, 122302956, 122307148.
* 2-Oxoglutarate <=> L-Glutamate. L-Glutamate + NADP+ + H2O <=> 2-Oxoglutarate + Ammonia + NADPH + H+ (R00248, EC 1.4.1.3, 1.4.1.4). Catalysed by glutamate dehydrogenase (NAD(P)+): 122277466, 122282025, 122317247, 122319276; glutamate dehydrogenase (NADP+): 122281582, 122300975.
* Glycine <=> L-Serine. 5,10-Methylenetetrahydrofolate + Glycine + H2O <=> Tetrahydrofolate + L-Serine (R00945, EC 2.1.2.1). Catalysed by glycine hydroxymethyltransferase: 122300173, 122300256, 122300258, 122309608, 122310552, 122313457, 122315742, 122316844, 122317345.
* L-Serine <=> Hydroxypyruvate. L-Serine + Glyoxylate <=> Hydroxypyruvate + Glycine (R00588, EC 2.6.1.45). Catalysed by alanine-glyoxylate transaminase / serine-glyoxylate transaminase / serine-pyruvate transaminase: 122291862, 122294708.
* Hydroxypyruvate <=> D-Glycerate. D-Glycerate + NAD+ <=> Hydroxypyruvate + NADH + H+ (R01388, EC 1.1.1.29, 1.1.1.81). Catalysed by glycerate dehydrogenase: 122308819; glyoxylate/hydroxypyruvate reductase: 122286344, 122289637, 122290461.
* 2-Phospho-D-glycerate <=> Phosphoenolpyruvate. 2-Phospho-D-glycerate <=> Phosphoenolpyruvate + H2O (R00658, EC 4.2.1.11). Catalysed by enolase 1/2/3: 122279402, 122292236, 122297319, 122307441.
* 5-Carboxy-2-pentenoyl-CoA <=> (3S)-3-Hydroxyadipyl-CoA. 5-Carboxy-2-pentenoyl-CoA + H2O <=> (3S)-3-Hydroxyadipyl-CoA (R06942, EC 4.2.1.17). Catalysed by enoyl-CoA hydratase: 122317903.
* (3S)-3-Hydroxyadipyl-CoA <=> 3-Oxoadipyl-CoA. (3S)-3-Hydroxyadipyl-CoA + NAD+ <=> 3-Oxoadipyl-CoA + NADH + H+ (R06941, EC 1.1.1.157). Catalysed by 3-hydroxybutyryl-CoA dehydrogenase: 122281229.
* Acetate <=> Acetyl-CoA. ATP + Acetate + CoA <=> AMP + Diphosphate + Acetyl-CoA (R00235, EC 6.2.1.1). Catalysed by acetyl-CoA synthetase: 122303310; acetate/butyrate---CoA ligase: 122318224.
* Formate + Tetrahydrofolate <=> 10-Formyltetrahydrofolate. Tetrahydrofolate + Formate + ATP <=> ADP + Orthophosphate + 10-Formyltetrahydrofolate (R00943, EC 6.3.4.3). Catalysed by formate--tetrahydrofolate ligase: 122291887.
* 5,10-Methylenetetrahydrofolate <=> 5-Methyltetrahydrofolate. 5-Methyltetrahydrofolate + NAD+ <=> 5,10-Methylenetetrahydrofolate + NADH + H+ (R07168, EC 1.5.1.54). Catalysed by methylenetetrahydrofolate reductase (NADH): 122278995, 122300817.
* (2R)-3-Sulfolactate <=> 3-Sulfopyruvate. (2R)-3-Sulfolactate + NAD+ <=> 3-Sulfopyruvate + NADH + H+ (R07136, EC 1.1.1.37). Catalysed by malate dehydrogenase: 122277016, 122292290, 122300681; malate dehydrogenase: 122280792, 122281637, 122289519, 122316792, 122319374.
* L-Aspartate <=> 4-Phospho-L-aspartate. ATP + L-Aspartate <=> ADP + 4-Phospho-L-aspartate (R00480, EC 2.7.2.4). Catalysed by aspartate kinase: 122302227, 122308817; bifunctional aspartokinase / homoserine dehydrogenase 1: 122302350, 122307790.
* 4-Phospho-L-aspartate <=> L-Aspartate 4-semialdehyde. L-Aspartate 4-semialdehyde + Orthophosphate + NADP+ <=> 4-Phospho-L-aspartate + NADPH + H+ (R02291, EC 1.2.1.11). Catalysed by aspartate-semialdehyde dehydrogenase: 122314417.
* 3-Oxopropanoate <=> Acetyl-CoA. 3-Oxopropanoate + CoA + NAD+ <=> Acetyl-CoA + CO2 + NADH + H+ (R00705, EC 1.2.1.18, 1.2.1.27). Catalysed by malonate-semialdehyde dehydrogenase (acetylating) / methylmalonate-semialdehyde dehydrogenase: 122309667, 122313321, 122318179.
* 3-Oxopropanoate <=> Acetyl-CoA. 3-Oxopropanoate + CoA + NADP+ <=> Acetyl-CoA + CO2 + NADPH + H+ (R00706, EC 1.2.1.18). Catalysed by malonate-semialdehyde dehydrogenase (acetylating) / methylmalonate-semialdehyde dehydrogenase: 122309667, 122313321, 122318179.
* D-Fructose 6-phosphate <=> D-Fructose 1,6-bisphosphate. ATP + D-Fructose 6-phosphate <=> ADP + D-Fructose 1,6-bisphosphate (R00756, EC 2.7.1.11). Catalysed by 6-phosphofructokinase 1: 122280076, 122297523, 122300998, 122304412, 122308566, 122315807, 122316072, 122319079.
* Oxaloacetate <=> Phosphoenolpyruvate. ATP + Oxaloacetate <=> ADP + Phosphoenolpyruvate + CO2 (R00341, EC 4.1.1.49). Catalysed by phosphoenolpyruvate carboxykinase (ATP): 122315877, 122317232, 122317952.
* Sulfate <=> Adenylyl sulfate. ATP + Sulfate <=> Diphosphate + Adenylyl sulfate (R00529, EC 2.7.7.4). Catalysed by 3'-phosphoadenosine 5'-phosphosulfate synthase: 122274200, 122278018, 122300751, 122316905.
* Adenylyl sulfate <=> 3'-Phosphoadenylyl sulfate. ATP + Adenylyl sulfate <=> ADP + 3'-Phosphoadenylyl sulfate (R00509, EC 2.7.1.25). Catalysed by adenylylsulfate kinase: 122277574, 122304472, 122309751; 3'-phosphoadenosine 5'-phosphosulfate synthase: 122274200, 122278018, 122300751, 122316905.
* Sulfite <=> Hydrogen sulfide. Hydrogen sulfide + 6 Oxidized ferredoxin + 3 H2O <=> Sulfite + 6 Reduced ferredoxin + 6 H+ (R00859, EC 1.8.7.1). Catalysed by sulfite reductase (ferredoxin): 122292406, 122294256.
* Acetaldehyde <=> Acetate. Acetaldehyde + NAD+ + H2O <=> Acetate + NADH + H+ (R00710, EC 1.2.1.3). Catalysed by aldehyde dehydrogenase (NAD+): 122274256, 122281466, 122291245, 122295191, 122296368, 122303336, 122306131, 122307285, 122310789, 122313868; aldehyde dehydrogenase family 7 member A1: 122304268.
* Glycolate <=> Glyoxylate. Glycolate + NADP+ <=> Glyoxylate + NADPH + H+ (R00465, EC 1.1.1.79). Catalysed by glyoxylate/hydroxypyruvate reductase: 122286344, 122289637, 122290461; glyoxylate/succinic semialdehyde reductase: 122281234, 122319173.
* Glycolate <=> Glyoxylate. Glycolate + Oxygen <=> Glyoxylate + Hydrogen peroxide (R00475, EC 1.1.3.15). Catalysed by (S)-2-hydroxy-acid oxidase: 122275676, 122279967, 122280303, 122280344.
* Glycolate <=> Glyoxylate. Glycolate + NAD+ <=> Glyoxylate + NADH + H+ (R00717, EC 1.1.1.29). Catalysed by glycerate dehydrogenase: 122308819.
* 3-Hydroxypropanoate <=> 3-Oxopropanoate. 3-Hydroxypropanoate + NAD+ <=> 3-Oxopropanoate + NADH + H+ (R01608, EC 1.1.1.59). Catalysed by 3-hydroxyisobutyrate/3-hydroxypropionate dehydrogenase: 122276100.
* Succinate <=> Succinyl-CoA. ITP + Succinate + CoA <=> IDP + Orthophosphate + Succinyl-CoA (R00727, EC 6.2.1.4). Catalysed by succinyl-CoA synthetase alpha subunit: 122299455; succinyl-CoA synthetase beta subunit: 122305369, 122306056.
* Fumarate + Acetoacetate <=> 4-Fumarylacetoacetate. Acetoacetate + Fumarate <=> 4-Fumarylacetoacetate + H2O (R01364, EC 3.7.1.2). Catalysed by fumarylacetoacetase: 122279943.
* (S)-Malate <=> Glyoxylate. (S)-Malate + CoA <=> Acetyl-CoA + H2O + Glyoxylate (R00472, EC 2.3.3.9). Catalysed by malate synthase: 122282015.
* Pyruvate <=> Phosphoenolpyruvate. ATP + Pyruvate <=> ADP + Phosphoenolpyruvate (R00200, EC 2.7.1.40). Catalysed by pyruvate kinase: 122275913, 122277893, 122279380, 122289831, 122294413, 122294780, 122296186, 122300740, 122304709, 122309221, 122310327, 122310766, 122312019, 122314451.
* Pyruvate <=> Acetyl-CoA. Pyruvate + CoA + NAD+ <=> Acetyl-CoA + CO2 + NADH + H+ (R00209, EC 1.2.1.104). Catalysed by pyruvate dehydrogenase E1 component subunit alpha: 122309903, 122311960, 122313795; pyruvate dehydrogenase E1 component subunit beta: 122276374, 122278425, 122311739, 122312955; dihydrolipoyl dehydrogenase: 122300334, 122317458, 122318151; pyruvate dehydrogenase E2 component (dihydrolipoyllysine-residue acetyltransferase): 122281143, 122290880, 122296324, 122299343, 122299442, 122300938.
* (S)-3-Hydroxybutanoyl-CoA <=> Acetoacetyl-CoA. (S)-3-Hydroxybutanoyl-CoA + NADP+ <=> Acetoacetyl-CoA + NADPH + H+ (R01976, EC 1.1.1.157). Catalysed by 3-hydroxybutyryl-CoA dehydrogenase: 122281229.
* L-Glutamate <=> L-Glutamine. 2 L-Glutamate + 2 Oxidized ferredoxin <=> L-Glutamine + 2-Oxoglutarate + 2 Reduced ferredoxin + 2 H+ (R00021, EC 1.4.7.1). Catalysed by glutamate synthase (ferredoxin): 122275774, 122278315.
* L-Glutamate <=> L-Glutamine. 2 L-Glutamate + NAD+ <=> L-Glutamine + 2-Oxoglutarate + NADH + H+ (R00093, EC 1.4.1.14). Catalysed by glutamate synthase (NADH): 122311011, 122312965.
* L-Glutamate <=> 2-Oxoglutarate. L-Glutamate + NAD+ + H2O <=> 2-Oxoglutarate + Ammonia + NADH + H+ (R00243, EC 1.4.1.3). Catalysed by glutamate dehydrogenase (NAD(P)+): 122277466, 122282025, 122317247, 122319276.
* 2-Oxoglutarate <=> Succinyl-CoA. 2-Oxoglutarate + CoA + NAD+ <=> Succinyl-CoA + CO2 + NADH + H+ (R08549, EC 1.2.1.105). Catalysed by 2-oxoglutarate dehydrogenase E1 component: 122290449, 122301383; dihydrolipoyl dehydrogenase: 122300334, 122317458, 122318151; 2-oxoglutarate dehydrogenase E2 component (dihydrolipoamide succinyltransferase): 122276010, 122282869, 122303796.
* L-Glutamate <=> 4-Aminobutanoate. L-Glutamate <=> 4-Aminobutanoate + CO2 (R00261, EC 4.1.1.15). Catalysed by glutamate decarboxylase: 122296552, 122302958, 122309209, 122309335.
* 4-Aminobutanoate <=> Succinate semialdehyde. 4-Aminobutanoate + Pyruvate <=> Succinate semialdehyde + L-Alanine (R10178, EC 2.6.1.96). Catalysed by 4-aminobutyrate---pyruvate transaminase: 122307084.
* L-Glutamate <=> L-Glutamyl-tRNA(Glu). tRNA(Glu) + L-Glutamate + ATP <=> L-Glutamyl-tRNA(Glu) + Diphosphate + AMP (R05578, EC 6.1.1.17). Catalysed by glutamyl-tRNA synthetase: 122309729, 122318346.
* L-Glutamyl-tRNA(Glu) <=> (S)-4-Amino-5-oxopentanoate. L-Glutamyl-tRNA(Glu) + NADPH + H+ <=> (S)-4-Amino-5-oxopentanoate + tRNA(Glu) + NADP+ (R04109, EC 1.2.1.70). Catalysed by glutamyl-tRNA reductase: 122310984, 122314910, 122318924.
